Path2Models BMID000000141054: Valine, leucine and isoleucine degradation
Organism: Sulfolobus islandicus (strain M.16.27)
15 reactions and 40 genes.
The model assigns no subsystems; reactions are grouped by the KEGG pathway of their KEGG reaction, so a group may be only a fragment of its pathway. Arrows are two-way because the pipeline did not curate directions.

reaction | equation | compartment | EC | gene rule | PMID
acetyl-CoA:acetoacetyl-CoA C-acetyltransferase (thioester-hydrolysing, carboxymethyl-forming) | H(+) + CoA + (3S)-3-hydroxy-3-methylglutaryl-CoA(5-) <-> acetoacetyl-CoA(4-) + H2O + acetyl-CoA(4-) | intracellular | 2.3.3.10, 4.1.3.5 | M1627_RS08500 [M1627_1703] | -
Acetyl-CoA:acetyl-CoA C-acetyltransferase | CoA + acetoacetyl-CoA(4-) <-> 2 acetyl-CoA(4-) | intracellular | 2.3.1.16, 2.3.1.9 | M1627_RS00860 [M1627_0173] or M1627_RS01420 [M1627_0287] or M1627_RS03370 [M1627_0683] or M1627_RS03375 [M1627_0684] or M1627_RS04055 [M1627_0820] or M1627_RS12630 [M1627_2511] or M1627_RS13775 [M1627_2741] | -
(R)-Methylmalonyl-CoA CoA-carbonylmutase | succinyl-CoA(5-) <-> (R)-methylmalonyl-CoA(5-) | intracellular | 5.4.99.2 | M1627_RS00370 [M1627_0076] or M1627_RS01070 [M1627_0215] | -
Methylmalonyl-CoA epimerase | (R)-methylmalonyl-CoA(5-) <-> (S)-methylmalonyl-CoA(5-) | intracellular | 5.1.99.1 | mce [M1627_0216] | -
Propanoyl-CoA:carbon-dioxide ligase (ADP-forming) | H(+) + (S)-methylmalonyl-CoA(5-) + ADP + phosphate <-> ATP + bicarbonate + propionyl-CoA(4-) | intracellular | 6.4.1.3 | M1627_RS01250 [M1627_0252] or M1627_RS01255 [M1627_0253] or M1627_RS01260 [M1627_0254] | -
enzyme N6-(dihydrolipoyl)lysine:NAD+ oxidoreductase | H(+) + NADH(2-) + Enzyme N6-(lipoyl)lysine <-> dihydrolipoylprotein + NAD(+) | intracellular | 1.8.1.4 | M1627_RS04220 [M1627_0854] or M1627_RS05825 [M1627_1169] or M1627_RS14060 [M1627_2798] or M1627_RS12820 [M1627_2549] or M1627_RS12825 [M1627_2550] or M1627_RS04225 [M1627_0855] or M1627_RS04230 [M1627_0856] or M1627_RS04240 [M1627_0858] or M1627_RS13055 [M1627_2597] or M1627_RS01715 [M1627_0344] or M1627_RS01720 [M1627_0345] or M1627_RS01725 [M1627_0346] or M1627_RS01910 [M1627_0379] or M1627_RS01915 [M1627_0380] or M1627_RS01920 [M1627_0381] or M1627_RS01925 [M1627_0382] or M1627_RS13165 [M1627_2619] or M1627_RS13170 [M1627_2620] or M1627_RS13175 [M1627_2621] or porB [M1627_2622] | -
(S)-2-methylbutanoyl-CoA:enzyme N6-(dihydrolipoyl)lysine S-(2-methylbutanoyl)transferase | dihydrolipoylprotein + 2-methylbutanoyl-CoA <-> CoA + [Dihydrolipoyllysine-residue (2-methylpropanoyl)transferase] S-(2-methylbutanoyl)dihydrolipoyllysine | intracellular | 2.3.1.168 | M1627_RS04220 [M1627_0854] or M1627_RS05825 [M1627_1169] or M1627_RS14060 [M1627_2798] | -
R07604 | H(+) + [Dihydrolipoyllysine-residue (2-methylpropanoyl)transferase] S-(2-methylbutanoyl)dihydrolipoyllysine + Thiamine diphosphate <-> 2-Methyl-1-hydroxybutyl-TPP + Enzyme N6-(lipoyl)lysine | intracellular | 1.2.4.4 | M1627_RS04220 [M1627_0854] or M1627_RS05825 [M1627_1169] or M1627_RS14060 [M1627_2798] | -
R07603 | 2 H(+) + (S)-3-methyl-2-oxovalerate + Thiamine diphosphate <-> CO(2) + 2-Methyl-1-hydroxybutyl-TPP | intracellular | 1.2.4.4 | M1627_RS04220 [M1627_0854] or M1627_RS05825 [M1627_1169] or M1627_RS14060 [M1627_2798] | -
3-methyl-2-oxobutanoate:ferredoxin oxidoreductase (decarboxylating;CoA-2-methylpropanoylating) | H(+) + CO(2) + reduced ferredoxin + isobutyryl-CoA <-> CoA + oxidized ferredoxin + 3-methyl-2-oxobutanoate | intracellular | 1.2.7.7 | MetaCyc_GH3D_391_MONOMER or MetaCyc_GH3D_2721_MONOMER | -
L-Valine:2-oxoglutarate aminotransferase | 3-methyl-2-oxobutanoate + L-glutamate <-> L-valine zwitterion + 2-oxoglutarate | intracellular | 2.6.1.42, 2.6.1.6 | - | -
L-Leucine:2-oxoglutarate aminotransferase | 4-methyl-2-oxopentanoate + L-glutamate <-> L-leucine zwitterion + 2-oxoglutarate | intracellular | 2.6.1.42, 2.6.1.6, 2.6.1.67 | - | -
L-Isoleucine:2-oxoglutarate aminotransferase | 2-oxoglutarate + L-isoleucine zwitterion <-> (S)-3-methyl-2-oxovalerate + L-glutamate | intracellular | 2.6.1.42, 2.6.1.67 | - | -
(S)-Methylmalonate semialdehyde:NAD+ oxidoreductase | H2O + NAD(+) + (S)-methylmalonate semialdehyde <-> 2 H(+) + NADH(2-) + methylmalonate(2-) | intracellular | 1.2.1.3 | aldhT [M1627_2325] | -
3-Hydroxy-2-methylpropanoate:NAD+ oxidoreductase | 3-hydroxy-2-isobutyrate + NAD(+) <-> H(+) + NADH(2-) + (S)-methylmalonate semialdehyde | intracellular | 1.1.1.31, 1.1.1.35 | M1627_RS02330 [M1627_0461] or M1627_RS06485 [M1627_1300] or MetaCyc_GH3D_1343_MONOMER | -